Purine synthesis in Bacillus cereus HuB1 1
Subsystem of AGORA2 Bacillus cereus HuB1 1, a genome-scale metabolic model of Bacillus cereus HuB1 1, version 2.01. It holds 11 reactions and 13 genes.

- N6-(1,2-Dicarboxyethyl)-AMP ⇌ AMP + Fumarate in the cytosol. adenylsuccinate lyase (EC 4.3.2.2), encoded by (WP_000625682.1 or IGE_RS26120) or (IGE_RS26120 or WP_000625682.1).
- (S)-2-[5-Amino-1-(5-phospho-D-ribosyl)imidazole-4-carboxamido]succinate ⇌ 5-Amino-1-(5-Phospho-D-ribosyl)imidazole-4-carboxamide + Fumarate in the cytosol. adenylosuccinate lyase (EC 4.3.2.2), encoded by (IGE_RS26120 or WP_000625682.1) or (WP_000625682.1 or IGE_RS26120).
- 10-Formyltetrahydrofolate + 5-Amino-1-(5-Phospho-D-ribosyl)imidazole-4-carboxamide ⇌ 5-Formamido-1-(5-phospho-D-ribosyl)imidazole-4-carboxamide + 5,6,7,8-Tetrahydrofolate in the cytosol. Phosphoribosylaminoimidazolecarboxamide Formyltransferase (EC 2.1.2.3), encoded by 1053207.3.5298_12.peg.
- H2O + IMP ⇌ 5-Formamido-1-(5-phospho-D-ribosyl)imidazole-4-carboxamide in the cytosol. IMP Cyclohydrolase (EC 2.1.2.3, 3.5.4.10), encoded by 1053207.3.5298_12.peg.
- L-glutamine + H2O + 5-Phospho-alpha-D-ribose 1-diphosphate → L-glutamate + Diphosphate + 5-Phospho-beta-D-ribosylamine in the cytosol. Glutamine Phosphoribosyldiphosphate Amidotransferase (EC 2.4.2.14), encoded by 1053207.3.5301.peg.
- ATP + Glycine + 5-Phospho-beta-D-ribosylamine → ADP + N1-(5-Phospho-D-ribosyl)glycinamide + H+ + phosphate in the cytosol. phosphoribosylglycinamide synthetase (EC 6.3.4.13), encoded by 1053207.3.5297.peg.
- 10-Formyltetrahydrofolate + N1-(5-Phospho-D-ribosyl)glycinamide → N2-Formyl-N1-(5-phospho-D-ribosyl)glycinamide + H+ + 5,6,7,8-Tetrahydrofolate in the cytosol. phosphoribosylglycinamide formyltransferase, irreversible (EC 2.1.2.2), encoded by 1053207.3.5299_3.peg.
- ATP + N2-Formyl-N1-(5-phospho-D-ribosyl)glycinamide + L-glutamine + H2O → ADP + 2-(Formamido)-N1-(5-phospho-D-ribosyl)acetamidine + L-glutamate + H+ + phosphate in the cytosol. Phosphoribosylformylglycinamidine Synthase (EC 6.3.5.3), encoded by 1053207.3.5302_5.peg or 1053207.3.5303_6.peg or 1053207.3.5304_7.peg.
- ATP + 2-(Formamido)-N1-(5-phospho-D-ribosyl)acetamidine → ADP + 5-amino-1-(5-phospho-D-ribosyl)imidazole + 2 H+ + phosphate in the cytosol. phosphoribosylaminoimidazole synthase (EC 6.3.3.1), encoded by 1053207.3.5300_8.peg.
- 5-amino-1-(5-phospho-D-ribosyl)imidazole + ATP + Bicarbonate → 5-amino-1-(5-phospho-D-ribosyl)imidazole-4-carboxylate + ADP + H+ + phosphate in the cytosol. Phosphoribosylaminoimidazole carboxylase (EC 4.1.1.21), encoded by 1053207.3.5307_9.peg or 1053207.3.5308_22.peg.
- 5-amino-1-(5-phospho-D-ribosyl)imidazole-4-carboxylate + L-aspartate + ATP → (S)-2-[5-Amino-1-(5-phospho-D-ribosyl)imidazole-4-carboxamido]succinate + ADP + H+ + phosphate in the cytosol. phosphoribosylaminoimidazolesuccinocarboxamide synthase (EC 6.3.2.6), encoded by 1053207.3.5305_10.peg.